One subsystem of AGORA2 Bacteroides dorei DSM 17855, a genome-scale metabolic model of Bacteroides dorei DSM 17855, version 2.01: 9 reactions and 11 genes.

- L-Aspartate 4-semialdehyde + Pyruvate ⇌ 4-hydroxy-tetrahydrodipicolinate + H2O + H+ in the cytosol. 4-hydroxy-tetrahydrodipicolinate synthase, encoded by 483217.6.2413.peg or 483217.6.4123.peg.
- 4-hydroxy-tetrahydrodipicolinate + H+ + NADH ⇌ H2O + NAD+ + 2,3,4,5-Tetrahydrodipicolinate in the cytosol. 4-hydroxy-tetrahydrodipicolinate reductase, encoded by 483217.6.1507.peg.
- LL-2,6-Diaminoheptanedioate + 2-Oxoglutarate ⇌ L-glutamate + H2O + H+ + 2,3,4,5-Tetrahydrodipicolinate in the cytosol. L,L-diaminopimelate aminotransferase (EC 2.6.1.83), encoded by 483217.6.peg.4120. MetaNetX MNXR33992.
- H2O + N6-Acetyl-LL-2,6-diaminoheptanedioate ⇌ LL-2,6-Diaminoheptanedioate + Acetate in the cytosol. N-acetyl-L,L-diaminopimelate deacetylase (EC 3.5.1.47), encoded by 483217.6.4121_17.peg. MetaNetX MNXR6536.
- LL-2,6-Diaminoheptanedioate ⇌ meso-2,6-Diaminoheptanedioate in the cytosol. diaminopimelate epimerase (EC 5.1.1.7), encoded by 483217.6.251.peg. MetaNetX MNXR1432.
- L-Aspartate 4-semialdehyde + Pyruvate → 2,3-Dihydrodipicolinate + 2 H2O + H+ in the cytosol. dihydrodipicolinate synthase (EC 4.3.3.7), encoded by 483217.6.peg.2413 or 483217.6.peg.4123. MetaNetX MNXR1557.
- 2,3-Dihydrodipicolinate + H+ + NADPH → NADP+ + 2,3,4,5-Tetrahydrodipicolinate in the cytosol. dihydrodipicolinate reductase (NADPH) (EC 1.3.1.26), encoded by 483217.6.peg.1507. MetaNetX MNXR1556.
- L-2-Amino-6-oxopimelate → H2O + H+ + 2,3,4,5-Tetrahydrodipicolinate in the cytosol. L-2-Amino-6-oxopimelate conversion to 2,3,4,5-Tetrahydrodipicolinate (spontaneous), encoded by 483217.6.4120_12.peg. MetaNetX MNXR15641.
- L-lysine ⇌ (3S)-3,6-Diaminohexanoate in the cytosol. Lysine 2,3-aminomutase (EC 5.4.3.2), encoded by 483217.6.peg.4051. MetaNetX MNXR3345.

Genes: 483217.6.peg.4120, 483217.6.1507.peg, 483217.6.2413.peg, 483217.6.4123.peg, 483217.6.4121_17.peg, 483217.6.251.peg, 483217.6.peg.1507, 483217.6.peg.2413, 483217.6.peg.4123, 483217.6.4120_12.peg, 483217.6.peg.4051

Subsystem: Lysine metabolism